SRR9222208.asm1 (Gibbons-Lab/2021_microbiome_course_data): Nitrogen metabolism
Organism: an organism or community that the file does not name
8 reactions and 7 genes.
The model file names no subsystems; reactions are grouped by the subsystem or pathway that their identifiers have in BiGG, VMH, KEGG or MetaCyc, so a group may be only a fragment of its pathway.

1. Allantoinase (ALLTN), EC 3.5.2.5
   Allantoin + H2O => Allantoate + H+  (cytosol)
   Genes: k141_1140_195 or k141_210_6

2. Carboxylic acid dissociation (H2CO3D)
   CO2 + H2O <=> Carbonic acid  (cytosol)
   Genes: k141_1148_80

3. Nitrate reductase (NADH) (NITR), EC 1.7.1.1, 1.7.1.2
   H+ + NADH + Nitrate => H2O + NAD+ + Nitrite  (cytosol)
   Genes: k141_832_2

4. Ureidoglycolate hydrolase (UGLYCH), EC 3.5.1.116, 3.5.3.19
   H2O + 2 H+ + (-)-Ureidoglycolate => CO2 + Glyoxylate + 2 Ammonium  (cytosol)

5. Urea carboxylase (UREASE), EC 6.3.4.6
   ATP + Bicarbonate + Urea <=> ADP + Allophanate + H+ + Phosphate  (cytosol)
   Genes: k141_1192_194

6. Allophanate hydrolase (ALPHNH), EC 3.5.1.54
   Allophanate + H2O + 3 H+ => 2 CO2 + 2 Ammonium  (cytosol)
   Genes: k141_1192_194

7. Glutamate dehydrogenase (NAD) (GDH1), EC 1.4.1.2, 1.4.1.3, 1.4.1.4
   L-Glutamate + H2O + NAD+ <=> 2-Oxoglutarate + 2 H+ + NADH + Ammonia  (cytosol)
   Genes: k141_1148_65

8. L-glutamate ferredoxin oxidoreductase (GLMS_syn), EC 1.4.7.1
   2-Oxoglutarate + 2 Reduced ferredoxin + L-Glutamine + 2 H+ => 2 Oxidized ferredoxin + 2 L-Glutamate  (cytosol)
   Genes: k141_1301_109